Cardiolipin Biosynthesis CL(14:1(9Z)/18:1(9Z)/18:3(9Z,12Z,15Z)/18:3(9Z,12Z,15Z)) (SMP0097471, PW098494)

Organism: Drosophila melanogaster
Category: Metabolite Pathway / Metabolic

Description
Cardiolipin (CL) is an important component of the inner mitochondrial membrane where it constitutes about 20% of the total lipid composition. It is essential for the optimal function of numerous enzymes that are involved in mitochondrial energy metabolism (Wikipedia). Cardiolipin biosynthesis occurs mainly in the mitochondria, but there also exists an alternative synthesis route for CDP-diacylglycerol that takes place in the endoplasmic reticulum. This second route may supplement this pathway. All membrane-localized enzymes are coloured dark green in the image. First, dihydroxyacetone phosphate (or glycerone phosphate) from glycolysis is used by the cytosolic enzyme glycerol-3-phosphate dehydrogenase [NAD(+)] to synthesize sn-glycerol 3-phosphate. Second, the mitochondrial outer membrane enzyme glycerol-3-phosphate acyltransferase esterifies an acyl-group to the sn-1 position of sn-glycerol 3-phosphate to form 1-acyl-sn-glycerol 3-phosphate (lysophosphatidic acid or LPA). Third, the enzyme 1-acyl-sn-glycerol-3-phosphate acyltransferase converts LPA into phosphatidic acid (PA or 1,2-diacyl-sn-glycerol 3-phosphate) by esterifying an acyl-group to the sn-2 position of the glycerol backbone. PA is then transferred to the inner mitochondrial membrane to continue cardiolipin synthesis. Fourth, magnesium-dependent phosphatidate cytidylyltransferase catalyzes the conversion of PA into CDP-diacylglycerol. Fifth, CDP-diacylglycerol--glycerol-3-phosphate 3-phosphatidyltransferase synthesizes phosphatidylglycerophosphate (PGP). Sixth, phosphatidylglycerophosphatase and protein-tyrosine phosphatase dephosphorylates PGP to form phosphatidylglycerol (PG). Last, cardiolipin synthase catalyzes the synthesis of cardiolipin by transferring a phosphatidyl group from a second CDP-diacylglycerol to PG. It requires a divalent metal cation cofactor.

Reactions
1. NADH + Dihydroxyacetone phosphate + Hydrogen Ion => NAD + Glycerol 3-phosphate; catalysed by Glycerol-3-phosphate dehydrogenase [NAD(+)], cytoplasmic (Gpdh)
2. Myristoleoyl-CoA + Glycerol 3-phosphate => Coenzyme A + LPA(14:1(9Z)/0:0); catalysed by BcDNA.GH07066 (mino)
3. Oleoyl-CoA + LPA(14:1(9Z)/0:0) => Coenzyme A + PA(14:1(9Z)/18:1(9Z)); catalysed by 1-acyl-sn-glycerol-3-phosphate acyltransferase (Agpat1)
4. Transport: PA(14:1(9Z)/18:1(9Z)) [Mitochondrial Outer Membrane] => PA(14:1(9Z)/18:1(9Z)) [Mitochondrial Inner Membrane]
5. Cytidine triphosphate + PA(14:1(9Z)/18:1(9Z)) => CDP-DG(14:1(9Z)/18:1(9Z)) + Pyrophosphate; catalysed by Phosphatidate cytidylyltransferase (CdsA-RA); EC 2.7.7.41
6. CDP-DG(14:1(9Z)/18:1(9Z)) + Glycerol 3-phosphate => Cytidine monophosphate + PGP(14:1(9Z)/18:1(9Z)); catalysed by CDP-diacylglycerol--glycerol-3-phosphate 3-phosphatidyltransferase (PL D); EC 2.7.8.5
7. Water + PGP(14:1(9Z)/18:1(9Z)) => PG(14:1(9Z)/18:1(9Z)) + Phosphate; catalysed by Phosphatidylglycerophosphatase and protein-tyrosine phosphatase 1 (PTPMT1)
8. CDP-DG(18:3(9Z,12Z,15Z)/18:3(9Z,12Z,15Z)) + PG(14:1(9Z)/18:1(9Z)) => Cytidine monophosphate + CL(14:1(9Z)/18:1(9Z)/18:3(9Z,12Z,15Z)/18:3(9Z,12Z,15Z)); catalysed by Probable cardiolipin synthase (CMP-forming) (CLS)

Linked pathways
Glycolysis via Dihydroxyacetone phosphate

Proteins
Phosphatidate cytidylyltransferase (CdsA-RA, B6IDT4); BcDNA.GH07066 (mino, Q9Y137); 1-acyl-sn-glycerol-3-phosphate acyltransferase (Agpat1, Q9VYJ4); Glycerol-3-phosphate dehydrogenase [NAD(+)], cytoplasmic (Gpdh, Q9VML0); CDP-diacylglycerol--glycerol-3-phosphate 3-phosphatidyltransferase (PL D, Q9VE36); Phosphatidylglycerophosphatase and protein-tyrosine phosphatase 1 (PTPMT1, Q9VCI6); Probable cardiolipin synthase (CMP-forming) (CLS, Q9VBN4)

Metabolites
CDP-DG(14:1(9Z)/18:1(9Z)); CDP-DG(18:3(9Z,12Z,15Z)/18:3(9Z,12Z,15Z)); CL(14:1(9Z)/18:1(9Z)/18:3(9Z,12Z,15Z)/18:3(9Z,12Z,15Z)); Coenzyme A; Cytidine monophosphate; Cytidine triphosphate; Dihydroxyacetone phosphate; Glycerol 3-phosphate; Hydrogen Ion; LPA(14:1(9Z)/0:0); Myristoleoyl-CoA; NAD; NADH; Oleoyl-CoA; PA(14:1(9Z)/18:1(9Z)); PG(14:1(9Z)/18:1(9Z)); PGP(14:1(9Z)/18:1(9Z)); Phosphate; Pyrophosphate; Water

References
PMID 21676256, PMID 22409430, PMID 21985965, PMID 10731132, PMID 12537568, PMID 12537572